EMBL GEMs Bacteroides propionicifaciens DSM 19291 JCM 14649: Cell Envelope Biosynthesis
Organism: Bacteroides propionicifaciens DSM 19291 JCM 14649
112 reactions and 27 genes.
The model file names no subsystems; reactions are grouped by the subsystem or pathway that their identifiers have in BiGG, VMH, KEGG or MetaCyc, so a group may be only a fragment of its pathway.

- Acetoacetyl-ACP + H+ + NADPH ⇌ (3R)-3-Hydroxyacyl-[acyl-carrier protein] + NADP+ in the cytosol. 3-oxoacyl-[acyl-carrier-protein] reductase (n-C4:0) (EC 1.1.1.100), encoded by WP_018109561.1.
- (3R)-3-Hydroxyacyl-[acyl-carrier protein] → But-2-enoyl-[acyl-carrier protein] + H2O in the cytosol. 3-hydroxyacyl-[acyl-carrier-protein] dehydratase (n-C4:0) (EC 4.2.1.58), no gene assigned.
- But-2-enoyl-[acyl-carrier protein] + H+ + NADH → Butyryl-ACP (n-C4:0ACP) + NAD+ in the cytosol. Enoyl-[acyl-carrier-protein] reductase (NADH) (n-C4:0) (EC 2.3.1.-), encoded by WP_018108678.1 or WP_018108926.1.
- Butyryl-ACP (n-C4:0ACP) + H+ + Malonyl-[acyl-carrier protein] → 3-Oxohexanoyl-[acyl-carrier protein] + Acyl carrier protein + CO2 in the cytosol. 3-oxoacyl-[acyl-carrier-protein] synthase (n-C6:0) (EC 2.3.1.86), encoded by WP_018108089.1 or WP_018108794.1 or WP_018108802.1 or WP_018110092.1.
- 3-Oxohexanoyl-[acyl-carrier protein] + H+ + NADPH ⇌ (R)-3-Hydroxyhexanoyl-[acyl-carrier protein] + NADP+ in the cytosol. 3-oxoacyl-[acyl-carrier-protein] reductase (n-C6:0) (EC 2.3.1.86), encoded by WP_018109561.1.
- (R)-3-Hydroxyhexanoyl-[acyl-carrier protein] → H2O + Trans-Hex-2-enoyl-[acyl-carrier protein] in the cytosol. 3-hydroxyacyl-[acyl-carrier-protein] dehydratase (n-C6:0) (EC 4.2.1.59), no gene assigned.
- H+ + NADH + Trans-Hex-2-enoyl-[acyl-carrier protein] → Hexanoyl-ACP (n-C6:0ACP) + NAD+ in the cytosol. Enoyl-[acyl-carrier-protein] reductase (NADH) (n-C6:0) (EC 2.3.1.-), encoded by WP_018108678.1 or WP_018108926.1.
- H+ + Hexanoyl-ACP (n-C6:0ACP) + Malonyl-[acyl-carrier protein] → 3-Oxooctanoyl-[acyl-carrier protein] + Acyl carrier protein + CO2 in the cytosol. 3-oxoacyl-[acyl-carrier-protein] synthase (n-C8:0) (EC 2.3.1.86), encoded by WP_018108089.1 or WP_018108794.1 or WP_018108802.1 or WP_018110092.1.
- 3-Oxooctanoyl-[acyl-carrier protein] + H+ + NADPH ⇌ (R)-3-Hydroxyoctanoyl-[acyl-carrier protein] + NADP+ in the cytosol. 3-oxoacyl-[acyl-carrier-protein] reductase (n-C8:0) (EC 2.3.1.86), encoded by WP_018109561.1.
- (R)-3-Hydroxyoctanoyl-[acyl-carrier protein] → H2O + Trans-Oct-2-enoyl-[acyl-carrier protein] in the cytosol. 3-hydroxyacyl-[acyl-carrier-protein] dehydratase (n-C8:0) (EC 4.2.1.59), no gene assigned.
- H+ + NADH + Trans-Oct-2-enoyl-[acyl-carrier protein] → NAD+ + Octanoyl-ACP (n-C8:0ACP) in the cytosol. Enoyl-[acyl-carrier-protein] reductase (NADH) (n-C8:0) (EC 2.3.1.-), encoded by WP_018108678.1 or WP_018108926.1.
- H+ + Malonyl-[acyl-carrier protein] + Octanoyl-ACP (n-C8:0ACP) → 3-Oxodecanoyl-[acyl-carrier protein] + Acyl carrier protein + CO2 in the cytosol. 3-oxoacyl-[acyl-carrier-protein] synthase (n-C10:0) (EC 2.3.1.86), encoded by WP_018108089.1 or WP_018108794.1 or WP_018108802.1 or WP_018110092.1.
- 3-Oxodecanoyl-[acyl-carrier protein] + H+ + NADPH ⇌ (R)-3-Hydroxydecanoyl-[acyl-carrier protein] + NADP+ in the cytosol. 3-oxoacyl-[acyl-carrier-protein] reductase (n-C10:0) (EC 2.3.1.86), encoded by WP_018109561.1.
- (R)-3-Hydroxydecanoyl-[acyl-carrier protein] → H2O + Trans-Dec-2-enoyl-[acyl-carrier protein] in the cytosol. 3-hydroxyacyl-[acyl-carrier-protein] dehydratase (n-C10:0) (EC 4.2.1.59), no gene assigned.
- H+ + NADH + Trans-Dec-2-enoyl-[acyl-carrier protein] → Decanoyl-ACP (n-C10:0ACP) + NAD+ in the cytosol. Enoyl-[acyl-carrier-protein] reductase (NADH) (n-C10:0) (EC 2.3.1.-), encoded by WP_018108678.1 or WP_018108926.1.
- Decanoyl-ACP (n-C10:0ACP) + H+ + Malonyl-[acyl-carrier protein] → 3-Oxododecanoyl-[acyl-carrier protein] + Acyl carrier protein + CO2 in the cytosol. 3-oxoacyl-[acyl-carrier-protein] synthase (n-C12:0) (EC 2.3.1.86), encoded by WP_018108089.1 or WP_018108794.1 or WP_018108802.1 or WP_018110092.1.
- 3-Oxododecanoyl-[acyl-carrier protein] + H+ + NADPH ⇌ (R)-3-Hydroxydodecanoyl-[acyl-carrier protein] + NADP+ in the cytosol. 3-oxoacyl-[acyl-carrier-protein] reductase (n-C12:0) (EC 2.3.1.86), encoded by WP_018109561.1.
- (R)-3-Hydroxydodecanoyl-[acyl-carrier protein] → H2O + Trans-Dodec-2-enoyl-[acyl-carrier protein] in the cytosol. 3-hydroxyacyl-[acyl-carrier-protein] dehydratase (n-C12:0) (EC 4.2.1.59), no gene assigned.
- H+ + NADH + Trans-Dodec-2-enoyl-[acyl-carrier protein] → Dodecanoyl-ACP (n-C12:0ACP) + NAD+ in the cytosol. Enoyl-[acyl-carrier-protein] reductase (NADH) (n-C12:0) (EC 2.3.1.-), encoded by WP_018108678.1 or WP_018108926.1.
- Dodecanoyl-ACP (n-C12:0ACP) + H+ + Malonyl-[acyl-carrier protein] → 3-Oxotetradecanoyl-[acyl-carrier protein] + Acyl carrier protein + CO2 in the cytosol. 3-oxoacyl-[acyl-carrier-protein] synthase (n-C14:0) (EC 2.3.1.86), encoded by WP_018108089.1 or WP_018108794.1 or WP_018108802.1 or WP_018110092.1.
- 3-Oxotetradecanoyl-[acyl-carrier protein] + H+ + NADPH ⇌ (R)-3-Hydroxytetradecanoyl-[acyl-carrier protein] + NADP+ in the cytosol. 3-oxoacyl-[acyl-carrier-protein] reductase (n-C14:0) (EC 2.3.1.86), encoded by WP_018109561.1.
- (R)-3-Hydroxytetradecanoyl-[acyl-carrier protein] → H2O + Trans-Tetradec-2-enoyl-[acyl-carrier protein] in the cytosol. 3-hydroxyacyl-[acyl-carrier-protein] dehydratase (n-C14:0) (EC 4.2.1.59), no gene assigned.
- H+ + NADH + Trans-Tetradec-2-enoyl-[acyl-carrier protein] → Myristoyl-ACP (n-C14:0ACP) + NAD+ in the cytosol. Enoyl-[acyl-carrier-protein] reductase (NADH) (n-C14:0) (EC 2.3.1.-), encoded by WP_018108678.1 or WP_018108926.1.
- H+ + Malonyl-[acyl-carrier protein] + Myristoyl-ACP (n-C14:0ACP) → 3-Oxohexadecanoyl-[acyl-carrier protein] + Acyl carrier protein + CO2 in the cytosol. 3-oxoacyl-[acyl-carrier-protein] synthase (n-C16:0) (EC 2.3.1.86), encoded by WP_018108089.1 or WP_018108794.1 or WP_018108802.1 or WP_018110092.1.
- 3-Oxohexadecanoyl-[acyl-carrier protein] + H+ + NADPH ⇌ R-3-hydroxypalmitoyl-[acyl-carrier protein] + NADP+ in the cytosol. 3-oxoacyl-[acyl-carrier-protein] reductase (n-C16:0) (EC 2.3.1.86), encoded by WP_018109561.1.
- R-3-hydroxypalmitoyl-[acyl-carrier protein] → H2O + Trans-Hexadec-2-enoyl-[acyl-carrier protein] in the cytosol. 3-hydroxyacyl-[acyl-carrier-protein] dehydratase (n-C16:0) (EC 4.2.1.59), no gene assigned.
- H+ + NADH + Trans-Hexadec-2-enoyl-[acyl-carrier protein] → NAD+ + Palmitoyl-ACP (n-C16:0ACP) in the cytosol. Enoyl-[acyl-carrier-protein] reductase (NADH) (n-C16:0) (EC 1.3.1.9), encoded by WP_018108678.1 or WP_018108926.1.
- H+ + Malonyl-[acyl-carrier protein] + Palmitoyl-ACP (n-C16:0ACP) → 3-Oxooctadecanoyl-[acyl-carrier protein] + Acyl carrier protein + CO2 in the cytosol. 3-oxoacyl-[acyl-carrier-protein] synthase (n-C18:0) (EC 2.3.1.41), encoded by WP_018108089.1 or WP_018108794.1 or WP_018108802.1 or WP_018110092.1.
- 3-Oxooctadecanoyl-[acyl-carrier protein] + H+ + NADPH ⇌ (R)-3-Hydroxyoctadecanoyl-[acyl-carrier protein] + NADP+ in the cytosol. 3-oxoacyl-[acyl-carrier-protein] reductase (n-C18:0) (EC 1.1.1.100), encoded by WP_018109561.1.
- (R)-3-Hydroxyoctadecanoyl-[acyl-carrier protein] → H2O + Trans-octadec-2-enoyl-[acyl-carrier protein] in the cytosol. 3-hydroxyacyl-[acyl-carrier-protein] dehydratase (n-C18:0) (EC 4.2.1.61), no gene assigned.
- H+ + NADH + Trans-octadec-2-enoyl-[acyl-carrier protein] → NAD+ + Octadecanoyl-ACP (n-C18:0ACP) in the cytosol. Enoyl-[acyl-carrier-protein] reductase (NADH) (n-C18:0) (EC 1.3.1.9), encoded by WP_018108678.1 or WP_018108926.1.
- H+ + NADPH + Trans-octadec-2-enoyl-[acyl-carrier protein] → NADP+ + Octadecanoyl-ACP (n-C18:0ACP) in the cytosol. Enoyl-[acyl-carrier-protein] reductase (NADPH) (n-C18:0) (EC 1.3.1.10), encoded by WP_018108926.1.
- Acyl carrier protein + ATP + Tetradecanoate (n-C14:0) → AMP + Myristoyl-ACP (n-C14:0ACP) + Diphosphate in the cytosol. Acyl-[acyl-carrier-protein] synthetase (n-C14:0) (EC 6.2.1.20), encoded by WP_018108942.1.
- Acyl carrier protein + ATP + Tetradecenoate (n-C14:1) → AMP + Diphosphate + Cis-tetradec-7-enoyl-[acyl-carrier protein] (n-C14:1) in the cytosol. Acyl-[acyl-carrier-protein] synthetase  (n-C14:1) (EC 6.2.1.20), encoded by WP_018108942.1.
- H+ + Malonyl-[acyl-carrier protein] + Cis-tetradec-7-enoyl-[acyl-carrier protein] (n-C14:1) → 3-oxo-cis-palm-9-eoyl-[acyl-carrier protein] + Acyl carrier protein + CO2 in the cytosol. 3-oxoacyl-[acyl-carrier-protein] synthase (n-C16:1) (EC 2.3.1.41), encoded by WP_018108089.1 or WP_018108794.1 or WP_018108802.1 or WP_018110092.1.
- 3-oxo-cis-palm-9-eoyl-[acyl-carrier protein] + H+ + NADPH → (R)-3-hydroxy-cis-palm-9-eoyl-[acyl-carrier protein] + NADP+ in the cytosol. 3-oxoacyl-[acyl-carrier-protein] reductase (n-C16:1) (EC 1.1.1.100), encoded by WP_018109561.1.
- (R)-3-hydroxy-cis-palm-9-eoyl-[acyl-carrier protein] → H2O + Trans-3-cis-9-palmitoleoyl-[acyl-carrier protein] in the cytosol. 3-hydroxyacyl-[acyl-carrier-protein] dehydratase (n-C16:1) (EC 4.2.1.61), no gene assigned.
- H+ + NADH + Trans-3-cis-9-palmitoleoyl-[acyl-carrier protein] → Cis-hexadec-9-enoyl-[acyl-carrier protein] (n-C16:1) + NAD+ in the cytosol. Enoyl-[acyl-carrier-protein] reductase (NADH) (n-C16:1) (EC 1.3.1.9), encoded by WP_018108678.1 or WP_018108926.1.
- H+ + Cis-hexadec-9-enoyl-[acyl-carrier protein] (n-C16:1) + Malonyl-[acyl-carrier protein] → 3-oxo-cis-vacc-11-enoyl-[acyl-carrier protein] + Acyl carrier protein + CO2 in the cytosol. 3-oxoacyl-[acyl-carrier-protein] synthase (n-C18:1) (EC 2.3.1.179), encoded by WP_018108089.1 or WP_018108794.1 or WP_018108802.1 or WP_018110092.1.
- 3-oxo-cis-vacc-11-enoyl-[acyl-carrier protein] + H+ + NADPH → (R)-3-hydroxy-cis-vacc-11-enoyl-[acyl-carrier protein] + NADP+ in the cytosol. 3-oxoacyl-[acyl-carrier-protein] reductase (n-C18:1) (EC 1.1.1.100), encoded by WP_018109561.1.
- (R)-3-hydroxy-cis-vacc-11-enoyl-[acyl-carrier protein] → H2O + Trans-3-cis-11-vacceoyl-[acyl-carrier protein] in the cytosol. 3-hydroxyacyl-[acyl-carrier-protein] dehydratase (n-C18:1) (EC 4.2.1.61), no gene assigned.
- H+ + NADH + Trans-3-cis-11-vacceoyl-[acyl-carrier protein] → NAD+ + Cis-octadec-11-enoyl-[acyl-carrier protein] (n-C18:1) in the cytosol. Enoyl-[acyl-carrier-protein] reductase (NADH) (n-C18:1) (EC 1.3.1.9), encoded by WP_018108678.1 or WP_018108926.1.
- H+ + NADPH + Trans-3-cis-11-vacceoyl-[acyl-carrier protein] → NADP+ + Cis-octadec-11-enoyl-[acyl-carrier protein] (n-C18:1) in the cytosol. Enoyl-[acyl-carrier-protein] reductase (NADPH) (n-C18:1) (EC 1.3.1.10), encoded by WP_018108926.1.
- Acyl carrier protein + ATP + Hexadecanoate (n-C16:0) → AMP + Palmitoyl-ACP (n-C16:0ACP) + Diphosphate in the cytosol. Acyl-[acyl-carrier-protein] synthetase  (n-C16:0) (EC 6.2.1.20), encoded by WP_018108942.1.
- Acyl carrier protein + ATP + Hexadecenoate (n-C16:1) → AMP + Cis-hexadec-9-enoyl-[acyl-carrier protein] (n-C16:1) + Diphosphate in the cytosol. Acyl-[acyl-carrier-protein] synthetase  (n-C16:1), encoded by WP_018108942.1.
- Acyl carrier protein + ATP + Octadecenoate (n-C18:1) → AMP + Cis-octadec-11-enoyl-[acyl-carrier protein] (n-C18:1) + Diphosphate in the cytosol. Acyl-[acyl-carrier-protein] synthetase  (n-C18:1), encoded by WP_018108942.1.
- Acyl carrier protein + ATP + Octadecanoate (n-C18:0) → AMP + Octadecanoyl-ACP (n-C18:0ACP) + Diphosphate in the cytosol. Acyl-[acyl-carrier-protein] synthetase  (n-C18:0) (EC 6.2.1.20), encoded by WP_018108942.1.
- Acyl carrier protein + ATP + Dodecanoate (n-C12:0) → AMP + Dodecanoyl-ACP (n-C12:0ACP) + Diphosphate in the cytosol. Acyl-[acyl-carrier-protein] synthetase  (n-C12:0) (EC 6.2.1.), encoded by WP_018108942.1.
- Acyl carrier protein + ATP + Decanoate (n-C10:0) → AMP + Decanoyl-ACP (n-C10:0ACP) + Diphosphate in the cytosol. Acyl-[acyl-carrier-protein] synthetase  (n-C10:0) (EC 6.2.1.20), encoded by WP_018108942.1.
- Decanoyl-ACP (n-C10:0ACP) + H2O → Acyl carrier protein + Decanoate (n-C10:0) + H+ in the cytosol. Fatty-acyl-ACP hydrolase (EC 3.1.2.21), no gene assigned.
- Acyl carrier protein + ATP + Octanoate (n-C8:0) → AMP + Octanoyl-ACP (n-C8:0ACP) + Diphosphate in the cytosol. Acyl-[acyl-carrier-protein] synthetase  (n-C8:0) (EC 6.2.1.), encoded by WP_018108942.1.
- H2O + Octanoyl-ACP (n-C8:0ACP) → Acyl carrier protein + H+ + Octanoate (n-C8:0) in the cytosol. Fatty-acyl-ACP hydrolase (EC 3.1.2.21), no gene assigned.
- H+ + NADPH + Trans-3-cis-9-palmitoleoyl-[acyl-carrier protein] → Cis-hexadec-9-enoyl-[acyl-carrier protein] (n-C16:1) + NADP+ in the cytosol. Enoyl-[acyl-carrier-protein] reductase (NADPH) (n-C16:1) (EC 1.3.1.10), encoded by WP_018108926.1.
- H+ + NADPH + Trans-Hexadec-2-enoyl-[acyl-carrier protein] → NADP+ + Palmitoyl-ACP (n-C16:0ACP) in the cytosol. Enoyl-[acyl-carrier-protein] reductase (NADPH) (n-C16:0) (EC 1.3.1.10), encoded by WP_018108926.1.
- H+ + NADPH + Trans-Tetradec-2-enoyl-[acyl-carrier protein] → Myristoyl-ACP (n-C14:0ACP) + NADP+ in the cytosol. Enoyl-[acyl-carrier-protein] reductase (NADPH) (n-C14:0) (EC 2.3.1.86), encoded by WP_018108926.1.
- H+ + NADPH + Trans-Dodec-2-enoyl-[acyl-carrier protein] → Dodecanoyl-ACP (n-C12:0ACP) + NADP+ in the cytosol. Enoyl-[acyl-carrier-protein] reductase (NADPH) (n-C12:0) (EC 2.3.1.86), encoded by WP_018108926.1.
- H+ + NADPH + Trans-Dec-2-enoyl-[acyl-carrier protein] → Decanoyl-ACP (n-C10:0ACP) + NADP+ in the cytosol. Enoyl-[acyl-carrier-protein] reductase (NADPH) (n-C10:0) (EC 2.3.1.86), encoded by WP_018108926.1.
- Trans-Dec-2-enoyl-[acyl-carrier protein] ⇌ Cis-dec-3-enoyl-[acyl-carrier protein] (n-C10:1) in the cytosol. Trans-2-decenoyl-ACP isomerase, no gene assigned.
- Cis-dec-3-enoyl-[acyl-carrier protein] (n-C10:1) + H+ + Malonyl-[acyl-carrier protein] → 3-oxo-cis-dodec-5-enoyl-[acyl-carrier protein] + Acyl carrier protein + CO2 in the cytosol. 3-oxoacyl-[acyl-carrier-protein] synthase (n-C12:1) (EC 2.3.1.41), encoded by WP_018108089.1 or WP_018108794.1 or WP_018108802.1 or WP_018110092.1.
- 3-oxo-cis-dodec-5-enoyl-[acyl-carrier protein] + H+ + NADPH → (R)-3-hydroxy-cis-dodec-5-enoyl-[acyl-carrier protein] + NADP+ in the cytosol. 3-oxoacyl-[acyl-carrier-protein] reductase (n-C12:1) (EC 1.1.1.100), encoded by WP_018109561.1.
- (R)-3-hydroxy-cis-dodec-5-enoyl-[acyl-carrier protein] → H2O + Trans-3-cis-5-dodecenoyl-[acyl-carrier protein] in the cytosol. 3-hydroxyacyl-[acyl-carrier-protein] dehydratase (n-C12:1) (EC 4.2.1.61), no gene assigned.
- H+ + NADH + Trans-3-cis-5-dodecenoyl-[acyl-carrier protein] → Cis-dodec-5-enoyl-[acyl-carrier protein] (n-C12:1) + NAD+ in the cytosol. Enoyl-[acyl-carrier-protein] reductase (NADH) (n-C12:1) (EC 1.3.1.9), encoded by WP_018108678.1 or WP_018108926.1.
- Cis-dodec-5-enoyl-[acyl-carrier protein] (n-C12:1) + H+ + Malonyl-[acyl-carrier protein] → 3-oxo-cis-myristol-7-eoyl-[acyl-carrier protein] + Acyl carrier protein + CO2 in the cytosol. 3-oxoacyl-[acyl-carrier-protein] synthase (n-C14:1) (EC 2.3.1.41), encoded by WP_018108089.1 or WP_018108794.1 or WP_018108802.1 or WP_018110092.1.
- 3-oxo-cis-myristol-7-eoyl-[acyl-carrier protein] + H+ + NADPH → (R)-3-hydroxy-cis-myristol-7-eoyl-[acyl-carrier protein] + NADP+ in the cytosol. 3-oxoacyl-[acyl-carrier-protein] reductase (n-C14:1) (EC 1.1.1.100), encoded by WP_018109561.1.
- (R)-3-hydroxy-cis-myristol-7-eoyl-[acyl-carrier protein] → H2O + Trans-3-cis-7-myristoleoyl-[acyl-carrier protein] in the cytosol. 3-hydroxyacyl-[acyl-carrier-protein] dehydratase (n-C14:1) (EC 4.2.1.61), no gene assigned.
- H+ + NADH + Trans-3-cis-7-myristoleoyl-[acyl-carrier protein] → NAD+ + Cis-tetradec-7-enoyl-[acyl-carrier protein] (n-C14:1) in the cytosol. Enoyl-[acyl-carrier-protein] reductase (NADH) (n-C14:1) (EC 1.3.1.9), encoded by WP_018108678.1 or WP_018108926.1.
- H+ + NADPH + Trans-3-cis-7-myristoleoyl-[acyl-carrier protein] → NADP+ + Cis-tetradec-7-enoyl-[acyl-carrier protein] (n-C14:1) in the cytosol. Enoyl-[acyl-carrier-protein] reductase (NADPH) (n-C14:1) (EC 1.3.1.10), encoded by WP_018108926.1.
- H+ + NADPH + Trans-3-cis-5-dodecenoyl-[acyl-carrier protein] → Cis-dodec-5-enoyl-[acyl-carrier protein] (n-C12:1) + NADP+ in the cytosol. Enoyl-[acyl-carrier-protein] reductase (NADPH) (n-C12:1) (EC 1.3.1.10), encoded by WP_018108926.1.
- H+ + NADPH + Trans-Oct-2-enoyl-[acyl-carrier protein] → NADP+ + Octanoyl-ACP (n-C8:0ACP) in the cytosol. Enoyl-[acyl-carrier-protein] reductase (NADPH) (n-C8:0) (EC 2.3.1.86), encoded by WP_018108926.1.
- H+ + NADPH + Trans-Hex-2-enoyl-[acyl-carrier protein] → Hexanoyl-ACP (n-C6:0ACP) + NADP+ in the cytosol. Enoyl-[acyl-carrier-protein] reductase (NADPH) (n-C6:0) (EC 2.3.1.86), encoded by WP_018108926.1.
- But-2-enoyl-[acyl-carrier protein] + H+ + NADPH → Butyryl-ACP (n-C4:0ACP) + NADP+ in the cytosol. Enoyl-[acyl-carrier-protein] reductase (NADPH) (n-C4:0) (EC 2.3.1.86), encoded by WP_018108926.1.
- 2 D-Alanine + ATP ⇌ ADP + D-Alanyl-D-alanine + H+ + Phosphate in the cytosol. D-alanine-D-alanine ligase (reversible) (EC 6.3.2.4), encoded by WP_018109570.1.
- D-Alanyl-D-alanine + ATP + UDP-N-acetylmuramoyl-L-alanyl-D-gamma-glutamyl-meso-2,6-diaminopimelate → ADP + H+ + Phosphate + UDP-N-acetylmuramoyl-L-alanyl-D-glutamyl-meso-2,6-diaminopimeloyl-D-alanyl-D-alanine in the cytosol. UDP-N-acetylmuramoyl-L-alanyl-D-glutamyl-meso-2,6-diaminopimeloyl-D-alanyl-D-alanine synthetase (EC 6.3.2.10), encoded by WP_018109589.1.
- Undecaprenyl phosphate + UDP-N-acetylmuramoyl-L-alanyl-D-glutamyl-meso-2,6-diaminopimeloyl-D-alanyl-D-alanine → Undecaprenyl-diphospho-N-acetylmuramoyl-L-alanyl-D-glutamyl-meso-2,6-diaminopimeloyl-D-alanyl-D-alanine + UMP in the cytosol. Phospho-N-acetylmuramoyl-pentapeptide-transferase (meso-2,6-diaminopimelate) (EC 2.7.8.13), encoded by WP_018109172.1.
- UDP-N-acetyl-D-glucosamine + Undecaprenyl-diphospho-N-acetylmuramoyl-L-alanyl-D-glutamyl-meso-2,6-diaminopimeloyl-D-alanyl-D-alanine → H+ + Undecaprenyl-diphospho-N-acetylmuramoyl-(N-acetylglucosamine)-L-ala-D-glu-meso-2,6-diaminopimeloyl-D-ala-D-ala + UDP in the cytosol. UDP-N-acetylglucosamine-N-acetylmuramyl-(pentapeptide)pyrophosphoryl-undecaprenol N-acetylglucosamine transferase (EC 2.4.1.227), encoded by WP_018109169.1.
- ATP [cytosol] + CoA [cytosol] + Dodecanoate (n-C12:0) [periplasm] + H+ [periplasm] → AMP [cytosol] + Dodecanoyl-CoA (n-C12:0CoA) [cytosol] + H+ [cytosol] + Diphosphate [cytosol]. Fatty-acid-CoA ligase (dodecanoate transport via vectoral Co-A coupling), encoded by WP_018108942.1.
- Dodecanoyl-CoA (n-C12:0CoA) + H2O → CoA + Dodecanoate (n-C12:0) + H+ in the cytosol. Fatty-acid-CoA thioesterase (dodecanoate) (EC 3.1.2.2), no gene assigned.
- ATP [cytosol] + CoA [cytosol] + H+ [periplasm] + Tetradecanoate (n-C14:0) [periplasm] → AMP [cytosol] + H+ [cytosol] + Diphosphate [cytosol] + Tetradecanoyl-CoA (n-C14:0CoA) [cytosol]. Fatty-acid-CoA ligase (tetradecanoate transport via vectoral Co-A coupling), encoded by WP_018108942.1.
- H2O + Tetradecanoyl-CoA (n-C14:0CoA) → CoA + H+ + Tetradecanoate (n-C14:0) in the cytosol. Fatty-acid-CoA thioesterase (tetradecanoate) (EC 3.1.2.2), no gene assigned.
- ATP [cytosol] + CoA [cytosol] + H+ [periplasm] + Tetradecenoate (n-C14:1) [periplasm] → AMP [cytosol] + H+ [cytosol] + Diphosphate [cytosol] + Tetradecenoyl-CoA (n-C14:1CoA) [cytosol]. Fatty-acid-CoA ligase (tetradecenoate transport via vectoral Co-A coupling), encoded by WP_018108942.1.
- H2O + Tetradecenoyl-CoA (n-C14:1CoA) → CoA + H+ + Tetradecenoate (n-C14:1) in the cytosol. Fatty-acid-CoA thioesterase (tetradecenoate), no gene assigned.
- ATP [cytosol] + CoA [cytosol] + H+ [periplasm] + Hexadecanoate (n-C16:0) [periplasm] → AMP [cytosol] + H+ [cytosol] + Palmitoyl-CoA (n-C16:0CoA) [cytosol] + Diphosphate [cytosol]. Fatty-acid-CoA ligase (hexadecanoate transport via vectoral Co-A coupling), encoded by WP_018108942.1.
- H2O + Palmitoyl-CoA (n-C16:0CoA) → CoA + H+ + Hexadecanoate (n-C16:0) in the cytosol. Fatty-acid-CoA thioesterase (hexadecanoate) (EC 3.1.2.22), no gene assigned.
- ATP [cytosol] + CoA [cytosol] + H+ [periplasm] + Hexadecenoate (n-C16:1) [periplasm] → AMP [cytosol] + H+ [cytosol] + Hexadecenoyl-CoA (n-C16:1CoA) [cytosol] + Diphosphate [cytosol]. Fatty-acid-CoA ligase (hexadecenoate transport via vectoral Co-A coupling), encoded by WP_018108942.1.
- H2O + Hexadecenoyl-CoA (n-C16:1CoA) → CoA + H+ + Hexadecenoate (n-C16:1) in the cytosol. Fatty-acid-CoA thioesterase (hexadecenoate), no gene assigned.
- ATP [cytosol] + CoA [cytosol] + H+ [periplasm] + Octadecanoate (n-C18:0) [periplasm] → AMP [cytosol] + H+ [cytosol] + Diphosphate [cytosol] + Stearoyl-CoA (n-C18:0CoA) [cytosol]. Fatty-acid-CoA ligase (octadecanoate transport via vectoral Co-A coupling), encoded by WP_018108942.1.
- H2O + Stearoyl-CoA (n-C18:0CoA) → CoA + H+ + Octadecanoate (n-C18:0) in the cytosol. Fatty-acid-CoA thioesterase (octadecanoate) (EC 3.1.2.2), no gene assigned.
- ATP [cytosol] + CoA [cytosol] + H+ [periplasm] + Octadecenoate (n-C18:1) [periplasm] → AMP [cytosol] + H+ [cytosol] + Octadecenoyl-CoA (n-C18:1CoA) [cytosol] + Diphosphate [cytosol]. Fatty-acid-CoA ligase (octadecenoate transport via vectoral Co-A coupling), encoded by WP_018108942.1.
- H2O + Octadecenoyl-CoA (n-C18:1CoA) → CoA + H+ + Octadecenoate (n-C18:1) in the cytosol. Fatty-acid-CoA thioesterase (octadecenoate), no gene assigned.
- ATP [cytosol] + CoA [cytosol] + H+ [periplasm] + Hexanoate (n-C6:0) [periplasm] → AMP [cytosol] + H+ [cytosol] + Hexanoyl-CoA (n-C6:0CoA) [cytosol] + Diphosphate [cytosol]. Fatty-acid-CoA ligase (hexanoate transport via vectoral Co-A coupling), encoded by WP_018108942.1.
- H2O + Hexanoyl-CoA (n-C6:0CoA) → CoA + H+ + Hexanoate (n-C6:0) in the cytosol. Fatty-acid-CoA thioesterase (hexanoate), no gene assigned.
- Acetyl-CoA + D-Glucosamine 1-phosphate → N-Acetyl-D-glucosamine 1-phosphate + CoA + H+ in the cytosol. Glucosamine-1-phosphate N-acetyltransferase (EC 2.3.1.157), no gene assigned.
- N-Acetyl-D-glucosamine 1-phosphate + H+ + UTP → Diphosphate + UDP-N-acetyl-D-glucosamine in the cytosol. UDP-N-acetylglucosamine diphosphorylase (EC 2.7.7.23), no gene assigned.
- UDP-N-acetyl-D-glucosamine + Undecaprenyl phosphate → UMP + Undecaprenyl diphospho N-acetyl-glucosamine in the cytosol. UDP-N-acetylglucosamine:undecaprenylphosphate N-acetylglucosamine -1-phosphate transferase, no gene assigned.
- Phosphoenolpyruvate + UDP-N-acetyl-D-glucosamine → Phosphate + UDP-N-acetyl-3-O-(1-carboxyvinyl)-D-glucosamine in the cytosol. UDP-N-acetylglucosamine 1-carboxyvinyltransferase (EC 2.5.1.7), encoded by WP_018109252.1.
- H+ + NADPH + UDP-N-acetyl-3-O-(1-carboxyvinyl)-D-glucosamine → NADP+ + UDP-N-acetylmuramate in the cytosol. UDP-N-acetylenolpyruvoylglucosamine reductase (EC 1.3.1.98), encoded by WP_018108444.1.
- L-Alanine + ATP + UDP-N-acetylmuramate → ADP + H+ + Phosphate + UDP-N-acetylmuramoyl-L-alanine in the cytosol. UDP-N-acetylmuramoyl-L-alanine synthetase (EC 6.3.2.8), encoded by WP_018109168.1.
- ATP + D-Glutamate + UDP-N-acetylmuramoyl-L-alanine → ADP + H+ + Phosphate + UDP-N-acetylmuramoyl-L-alanyl-D-glutamate in the cytosol. UDP-N-acetylmuramoyl-L-alanyl-D-glutamate synthetase (EC 6.3.2.9), encoded by WP_018109171.1.
- Meso-2,6-Diaminoheptanedioate + ATP + UDP-N-acetylmuramoyl-L-alanyl-D-glutamate → ADP + H+ + Phosphate + UDP-N-acetylmuramoyl-L-alanyl-D-gamma-glutamyl-meso-2,6-diaminopimelate in the cytosol. UDP-N-acetylmuramoyl-L-alanyl-D-glutamyl-meso-2,6-diaminopimelate synthetase (EC 6.3.2.13), encoded by WP_018109173.1.
- DTTP + D-Glucose 1-phosphate + H+ → DTDPglucose + Diphosphate in the cytosol. Glucose-1-phosphate thymidylyltransferase (EC 2.7.7.24), encoded by WP_018110005.1.
- DTDPglucose → DTDP-4-dehydro-6-deoxy-D-glucose + H2O in the cytosol. DTDPglucose 4,6-dehydratase (EC 4.2.1.46), encoded by WP_018108231.1 or WP_018110003.1.
- DTDP-4-dehydro-6-deoxy-D-glucose → DTDP-4-dehydro-6-deoxy-L-mannose in the cytosol. DTDP-4-dehydrorhamnose 3,5-epimerase (EC 5.1.3.13), encoded by WP_018110004.1.
- DTDP-4-dehydro-6-deoxy-L-mannose + H+ + NADPH → DTDP-L-rhamnose + NADP+ in the cytosol. DTDP-4-dehydrorhamnose reductase (EC 1.1.1.133), encoded by WP_018108935.1.
- D-Glucose 1-phosphate + H+ + UTP → Diphosphate + UDPglucose in the cytosol. UTP-glucose-1-phosphate uridylyltransferase (irreversible) (EC 2.7.7.9), no gene assigned.
- H2O + 2 NAD+ + UDPglucose → 3 H+ + 2 NADH + UDP-D-glucuronate in the cytosol. UDPglucose 6-dehydrogenase (EC 1.1.1.22), encoded by WP_025069433.1.
- D-Glutamate ⇌ L-Glutamate in the cytosol. Glutamate racemase (EC 5.1.1.3), encoded by WP_018109751.1.
- H2O + Undecaprenyl diphosphate → H+ + Phosphate + Undecaprenyl phosphate in the cytosol. Undecaprenyl-diphosphatase, encoded by WP_018108107.1 or WP_018109623.1.
- H2O + Undecaprenyl diphosphate → H+ + Phosphate + Undecaprenyl phosphate in the extracellular space. Undecaprenyl-diphosphatase (periplasm), encoded by WP_018108107.1.
- H2O + Undecaprenyl diphosphate → H+ + Phosphate + Undecaprenyl phosphate in the periplasm. Undecaprenyl-diphosphatase (periplasm), encoded by WP_018108107.1 or WP_018109623.1.
- UDPgalactose → UDP-D-galacto-1,4-furanose in the cytosol. UDPgalactopyranose mutase (EC 5.4.99.9), no gene assigned.
- GDP-D-mannose + H2O → GMP + 2 H+ + D-Mannose 1-phosphate in the cytosol. GDP-mannose phyrophosphatase (EC 3.6.1.21), no gene assigned.
- GDP + H+ + D-Mannose 1-phosphate → GDP-D-mannose + Phosphate in the cytosol. Mannose-1-phosphate guanylyltransferase (GDP) (EC 2.7.7.22), encoded by WP_018108079.1.

Genes: WP_018109561.1, WP_018108089.1, WP_018108794.1, WP_018108802.1, WP_018110092.1, WP_018108942.1, WP_018109570.1, WP_018108678.1, WP_018108926.1, WP_018110005.1, WP_018109751.1, WP_018108079.1, WP_018109172.1, WP_018110004.1, WP_018108935.1, WP_018108231.1, WP_018110003.1, WP_018109173.1, WP_018109252.1, WP_018109169.1, WP_018109171.1, WP_018109168.1, WP_018108444.1, WP_018108107.1, WP_018109623.1, WP_025069433.1, WP_018109589.1